Path2Models BMID000000140365: Ascorbate and aldarate metabolism
Organism: Bacillus halodurans (strain ATCC BAA-125 / DSM 18197 / FERM 7344 / JCM 9153 / C-125)
5 reactions and 10 genes.
The model assigns no subsystems; reactions are grouped by the KEGG pathway of their KEGG reaction, so a group may be only a fragment of its pathway. Arrows are two-way because the pipeline did not curate directions.

1. L-ribulose-5-phosphate 4-epimerase, EC 5.1.3.4
   D-xylulose 5-phosphate(2-) ⇌ L-ribulose 5-phosphate(2-)  (intracellular)
   Genes: BH1871 or MetaCyc_GJC5_1955_MONOMER

2. 2,5-dioxopentanoate:NADP+ 5-oxidoreductase, EC 1.2.1.-, 1.2.1.26, 1.2.1.3
   H2O + NADP(+) + 2,5-dioxopentanoate ⇌ 2 H(+) + 2-oxoglutarate + NADPH  (intracellular)
   Genes: BH0539 or BH0681 or BH0865 or BH1005 or BH2010

3. R07671, EC 2.7.1.69
   ascorbate + Protein N(pi)-phospho-L-histidine ⇌ Protein histidine + L-ascorbate-6-phosphate  (intracellular)
   Genes: BH0222 or BH0223

4. UDP-glucose:NAD+ 6-oxidoreductase, EC 1.1.1.22
   H2O + UDP-D-glucose(2-) + 2 NAD(+) ⇌ 3 H(+) + 2 NADH(2-) + UDP-alpha-D-glucuronate(3-)  (intracellular)
   Genes: BH3708

5. D-Glucuronolactone:NAD+ oxidoreductase, EC 1.2.1.3
   3 H(+) + NADH(2-) + D-glucarate ⇌ D-glucurono-6,3-lactone + 2 H2O + NAD(+)  (intracellular)
   Genes: BH0539 or BH0681 or BH0865 or BH1005 or BH2010

Genes: BH1871, MetaCyc_GJC5_1955_MONOMER, BH3708, BH0539, BH0681, BH0865, BH1005, BH2010, BH0222, BH0223